One subsystem of Path2Models BMID000000140254, a genome-scale metabolic model of Halobacterium salinarum (strain ATCC 700922 / JCM 11081 / NRC-1): 18 reactions and 17 genes.
The model assigns no subsystems; reactions are grouped by the KEGG pathway of their KEGG reaction, so a group may be only a fragment of its pathway. Arrows are two-way because the pipeline did not curate directions.

1. 2-(Nomega-L-arginino)succinate arginine-lyase (fumarate-forming), EC 4.3.2.1
   L-argininium(1+) + fumarate(2-) ⇌ (N(omega)-L-arginino)succinate(1-)  (intracellular)
   Genes: argH

2. L-Citrulline:L-aspartate ligase (AMP-forming), EC 6.3.4.5
   H(+) + diphosphate(3-) + AMP + (N(omega)-L-arginino)succinate(1-) ⇌ L-citrulline zwitterion + ATP + L-aspartate(1-)  (intracellular)
   Genes: VNG_RS09535

3. Carbamoyl-phosphate:L-ornithine carbamoyltransferase, EC 2.1.3.3
   H(+) + L-citrulline zwitterion + phosphate ⇌ L-ornithinium(1+) + carbamoyl phosphate(2-)  (intracellular)
   Genes: argF

4. L-ornithine ammonia-lyase (cyclizing; L-proline-forming), EC 4.3.1.12
   L-ornithinium(1+) ⇌ L-proline + NH4(+)  (intracellular)
   Genes: VNG_RS05315 or VNG_RS08670

5. ATP:carbamate phosphotransferase, EC 2.7.2.2
   2 H(+) + carbamoyl phosphate(2-) + ADP ⇌ CO(2) + NH4(+) + ATP  (intracellular)
   Genes: arcC

6. L-arginine carboxy-lyase (agmatine-forming), EC 4.1.1.19
   H(+) + L-argininium(1+) ⇌ CO(2) + agmatinium(2+)  (intracellular)
   Genes: VNG_RS07750

7. Agmatine amidinohydrolase, EC 3.5.3.11
   H2O + agmatinium(2+) ⇌ urea + putrescine  (intracellular)
   Genes: speB

8. Carbon-dioxide:ammonia ligase (ADP-forming,carbamate-phosphorylating), EC 6.3.4.16
   3 H(+) + carbamoyl phosphate(2-) + 2 ADP + phosphate ⇌ CO(2) + NH4(+) + H2O + 2 ATP  (intracellular)
   Genes: arcC

9. L-glutamate:NAD+ oxidoreductase (deaminating), EC 1.4.1.2, 1.4.1.3, 1.4.1.4
   H2O + NAD(+) + L-glutamate ⇌ H(+) + NADH(2-) + NH4(+) + 2-oxoglutarate  (intracellular)
   Genes: gdhB or gdhA1 or gdhA2 or VNG_RS01960 or VNG_RS02490

10. L-Glutamate:NADP+ oxidoreductase (deaminating), EC 1.4.1.13, 1.4.1.2, 1.4.1.3, 1.4.1.4
   H2O + NADP(+) + L-glutamate ⇌ H(+) + NH4(+) + 2-oxoglutarate + NADPH  (intracellular)
   Genes: gdhB or gdhA1 or gdhA2 or VNG_RS01960 or VNG_RS02490

11. L-erythro-4-hydroxyglutamate:2-oxoglutarate aminotransferase, EC 2.6.1.1, 2.6.1.23
   2-oxoglutarate + 4-hydroxy-L-glutamate(1-) ⇌ L-glutamate + D-4-hydroxy-2-oxoglutarate  (intracellular)
   Genes: VNG_RS01960 or VNG_RS02490

12. D-Aspartate:2-oxoglutarate aminotransferase, EC 2.6.1.21
   4-hydroxy-L-glutamate(1-) + oxaloacetate ⇌ D-4-hydroxy-2-oxoglutarate + D-aspartate(1-)  (intracellular)
   Genes: VNG_RS01960 or VNG_RS02490

13. L-Glutamate:ammonia ligase (ADP-forming), EC 6.3.1.2
   H(+) + L-glutamine zwitterion + ADP + phosphate ⇌ NH4(+) + ATP + L-glutamate  (intracellular)
   Genes: glnA

14. L-Glutamine amidohydrolase, EC 1.4.1.13, 1.4.7.1, 3.5.1.2, 3.5.1.38, 4.3.3.6, 6.3.5.4, 6.3.5.5
   H2O + L-glutamine zwitterion ⇌ NH4(+) + L-glutamate  (intracellular)
   Genes: glnA

15. 4-aminobutanal:NAD+ 1-oxidoreductase, EC 1.2.1.-, 1.2.1.19, 1.2.1.3
   H2O + 4-ammoniobutanal + NAD(+) ⇌ 2 H(+) + NADH(2-) + 4-aminobutanoate  (intracellular)
   Genes: VNG_RS03030 or VNG_RS09835

16. 4-Aminobutyraldehyde:NAD+ oxidoreductase, EC 1.2.1.3
   H2O + 4-ammoniobutanal + NADP(+) ⇌ 2 H(+) + 4-aminobutanoate + NADPH  (intracellular)
   Genes: VNG_RS03030 or VNG_RS09835

17. N4-Acetylaminobutanal:NAD+ oxidoreductase, EC 1.2.1.3
   2 H(+) + NADH(2-) + 4-acetamidobutanoate ⇌ 4-acetamidobutanal + H2O + NAD(+)  (intracellular)
   Genes: VNG_RS03030 or VNG_RS09835

18. Creatinine amidohydrolase, EC 3.5.2.10
   creatinine + H2O ⇌ creatine zwitterion  (intracellular)
   Genes: VNG_RS06855

Genes: arcC, VNG_RS09535, argH, gdhB, gdhA1, gdhA2, VNG_RS01960, VNG_RS02490, glnA, argF, VNG_RS07750, speB, VNG_RS03030, VNG_RS09835, VNG_RS05315, VNG_RS08670, VNG_RS06855

Subsystem: Arginine and proline metabolism